A KEGG organism pathway
Organism: Yersinia pestis El Dorado (Prokaryotes > Bacteria > Enterobacteria > Yersinia)
Genes are placed on KEGG's reference pathway by orthology. The organism may not use every step.

[Reactions]
* Chorismate <=> Isochorismate (R01717, EC 5.4.4.2). Catalysed by menaquinone-specific isochorismate synthase: menF (CH46_2585).
* 2,3-Dihydroxybenzoate => Enterochelin. 6 ATP + 3 2,3-Dihydroxybenzoate + 3 L-Serine <=> Enterochelin + 6 AMP + 6 Diphosphate (R07644, EC 6.3.2.14). Catalysed by enterobactin synthetase component D / holo-[acyl-carrier protein] synthase: CH46_3545.
* Isochorismate => Salicylate. Isochorismate <=> Salicylate + Pyruvate (R06602, EC 4.2.99.21). Catalysed by salicylate synthetase: CH46_3201.

[Other genes on the map]
* CH46_140: amino acid adenylation domain protein [K12240; EC 6.2.1.69]
* CH46_143: thiazolinyl imide reductase family protein [K12241]
* CH46_3210: AMP-binding enzyme family protein [K04783; EC 6.3.2.-]
* CH46_3206: amino acid adenylation domain protein [K04784]
* CH46_3208: thiazolinyl imide reductase family protein [K04785]
* CH46_3207: methyltransferase domain protein [K04786]

This pathway is Biosynthesis of siderophore group nonribosomal peptides - Yersinia pestis El Dorado.
KEGG pathway ypl01053
Class: Metabolism > Metabolism of terpenoids and polyketides
